One subsystem of SRR9220240.asm1 (Gibbons-Lab/2021_microbiome_course_data), a genome-scale metabolic model of an organism or community that the file does not name: 3 reactions and 9 genes.
The model file names no subsystems; reactions are grouped by the subsystem or pathway that their identifiers have in BiGG, VMH, KEGG or MetaCyc, so a group may be only a fragment of its pathway.

1. Potassium transport out via proton antiport
   H+ [extracellular space] + Potassium [cytosol] => H+ [cytosol] + Potassium [extracellular space]
   Genes: k141_1183_106

2. Nitrite transport, extracellular
   Nitrite [cytosol] <=> Nitrite [extracellular space]
   Genes: k141_1497_37 or k141_345_61 or k141_929_166 or k141_943_31

3. Cation Diffusion Facilitator (Cdf) Tcdb:2.A.4.2.3
   Zinc [extracellular space] => Zinc [cytosol]
   Genes: k141_1250_433 or k141_1285_45 or k141_215_23 or k141_929_12

Subsystem: Channel-type facilitator